Path2Models BMID000000142000: Pentose and glucuronate interconversions
Organism: Lactobacillus ruminis (strain ATCC 27782 / RF3)
3 reactions and 5 genes.
The model assigns no subsystems; reactions are grouped by the KEGG pathway of their KEGG reaction, so a group may be only a fragment of its pathway. Arrows are two-way because the pipeline did not curate directions.

- D-xylulose 5-phosphate(2-) ⇌ D-ribulose 5-phosphate(2-) in the intracellular. D-Ribulose-5-phosphate 3-epimerase (EC 5.1.3.1), encoded by rpe [LRC_12150] or MetaCyc_GJVX_1266_MONOMER.
- H(+) + diphosphate(3-) + UDP-D-glucose(2-) ⇌ H(+) + UTP (3-) + alpha-D-glucose 1-phosphate(2-) in the intracellular. UTP:alpha-D-glucose-1-phosphate uridylyltransferase (EC 2.7.7.9), encoded by galU [LRC_06790] or MetaCyc_GJVX_713_MONOMER.
- H2O + UDP-D-glucose(2-) + 2 NAD(+) ⇌ 3 H(+) + 2 NADH(2-) + UDP-alpha-D-glucuronate(3-) in the intracellular. UDP-glucose:NAD+ 6-oxidoreductase (EC 1.1.1.22), encoded by LRC_RS00570 [LRC_01090].

Genes: rpe, MetaCyc_GJVX_1266_MONOMER, galU, MetaCyc_GJVX_713_MONOMER, LRC_RS00570